AGORA2 Staphylococcus warneri SG1: Squalene and cholesterol synthesis
Organism: Staphylococcus warneri SG1
6 reactions and 8 genes.

1. Hydroxymethylglutaryl CoA reductase (ir), EC 1.1.1.88
   2 H+ + Hydroxymethylglutaryl-CoA + 2 NADH -> CoA + (R)-mevalonate + 2 NAD+  (cytosol)
   Genes: g.31042.CDS.294

2. Mevalonate Kinase (ATP) Cytosol
   ATP + (R)-mevalonate -> (R)-5-phosphonatomevalonate(3-) + ADP + H+  (cytosol)
   Genes: g.31042.CDS.2047 or g.31042.CDS.609

3. Phosphomevalonate Kinase, Cytosol
   (R)-5-phosphonatomevalonate(3-) + ATP -> (R)-5-Diphosphomevalonate + ADP  (cytosol)
   Genes: g.31042.CDS.2213

4. Diphosphomevalonate Decarboxylase, Cytosol
   (R)-5-Diphosphomevalonate + ATP -> ADP + CO2 + Isopentenyl diphosphate + phosphate  (cytosol)
   Genes: g.31042.CDS.1965

5. Isopentenyl-Diphosphate D-Isomerase, EC 5.3.3.2
   Isopentenyl diphosphate <-> Dimethylallyl diphosphate  (cytosol)
   Genes: g.31042.CDS.491 or g.31042.CDS.237

6. Hydroxymethylglutaryl CoA synthase, EC 2.3.3.10
   CoA + H+ + Hydroxymethylglutaryl-CoA <-> Acetoacetyl-CoA + Acetyl-CoA + H2O  (cytosol)
   Genes: g.31042.CDS.823

Genes: g.31042.CDS.1965, g.31042.CDS.294, g.31042.CDS.823, g.31042.CDS.491, g.31042.CDS.237, g.31042.CDS.2047, g.31042.CDS.609, g.31042.CDS.2213